1965277.0 (lanl/friendlyNets): Glutathione metabolism
Organism: Zoogloea sp. LCSB751
4 reactions and 10 genes.
The model file names no subsystems; reactions are grouped by the subsystem or pathway that their identifiers have in BiGG, VMH, KEGG or MetaCyc, so a group may be only a fragment of its pathway.

1. L-cysteinylglycine dipeptidase, EC 3.4.11.1, 3.4.11.2, 3.4.11.23
   H2O + Cys-Gly <=> Glycine + L-Cysteine  (cytosol)
   Genes: WP_216820058.1 or WP_079432901.1 or WP_079436076.1 or WP_079433512.1 or WP_079436938.1

2. gamma-L-Glutamyl-L-cysteine:glycine ligase (ADP-forming), EC 6.3.2.3
   ATP + Glycine + gamma-Glutamylcysteine => ADP + Phosphate + GSH + H+  (cytosol)
   Genes: WP_079434896.1

3. Glutathione:hydrogen-peroxide oxidoreductase, EC 1.11.1.9
   H2O2 + 2 GSH => Oxidized glutathione + 2 H2O  (cytosol)
   Genes: WP_079432760.1 or WP_079437189.1 or WP_216819760.1

4. L-Glutamate:L-cysteine gamma-ligase (ADP-forming), EC 6.3.2.2
   L-Glutamate + L-Cysteine + ATP => ADP + Phosphate + H+ + gamma-Glutamylcysteine  (cytosol)
   Genes: WP_079434470.1

Genes: WP_079434896.1, WP_079434470.1, WP_216820058.1, WP_079432901.1, WP_079436076.1, WP_079433512.1, WP_079436938.1, WP_079432760.1, WP_079437189.1, WP_216819760.1